One subsystem of 483.52 (emmamglass/Bacterial_Pathogens_GENRE_Database), a genome-scale metabolic model of Neisseria cinerea: 19 reactions and 18 genes.
The model file names no subsystems; reactions are grouped by the subsystem or pathway that their identifiers have in BiGG, VMH, KEGG or MetaCyc, so a group may be only a fragment of its pathway.
Gene identifiers with a prefix, such as ncz:NCTC10294_01156, appear to be sequence matches in KEGG and can belong to other species.

1. 4-hydroxy-3-polyprenylbenzoate carboxy-lyase, EC 4.1.1.-
   2-Polyprenylphenol + CO2 <=> 4-Hydroxy-3-polyprenylbenzoate + H+  (cytosol)
   Genes: ncz:NCTC10294_01156 or nla:NLA_18870

2. Polyisopentenylpyrolinate:4-hydroxybenzoate nonaprenyltransferase, EC 2.5.1.-, 2.5.1.39
   Polyprenyl diphosphate + 4-Hydroxybenzoate <=> PPi + H+ + 4-Hydroxy-3-polyprenylbenzoate  (cytosol)
   Genes: ncz:NCTC10294_00374

3. Tyrosine Transaminase, EC 2.6.1.1, 2.6.1.5, 2.6.1.57
   L-Tyrosine + 2-Oxoglutarate <=> p-hydroxyphenylpyruvate + L-Glutamate  (cytosol)
   Genes: ncz:NCTC10294_00190 or ncz:NCTC10294_01142

4. rxn03394, EC 1.14.13.-
   NADPH + O2 + H+ + 2-Octaprenylphenol => 2-Octaprenyl-6-hydroxyphenol + H2O + NADP  (cytosol)
   Genes: ncz:NCTC10294_00036

5. S-Adenosyl-L-Methionine:3-(All-Trans-Octaprenyl)Benzene-1,2-Diol 2-O-Methyltransferase, EC 2.1.1.222
   S-Adenosyl-L-methionine + 2-Octaprenyl-6-hydroxyphenol <=> 2-Octaprenyl-6-methoxyphenol + S-Adenosyl-homocysteine + H+  (cytosol)
   Genes: ncz:NCTC10294_01351 or ccn:H924_05950

6. R08774, EC 2.1.1.201
   2-Polyprenyl-6-methoxy-1,4-benzoquinone + S-Adenosyl-L-methionine <=> 2-Polyprenyl-3-methyl-6-methoxy-1,4-benzoquinone + S-Adenosyl-homocysteine + H+  (cytosol)
   Genes: wcb:AO080_02725 or ncz:NCTC10294_00385 or amt:Amet_1440

7. S-Adenosyl-L-Methione:Demethylmenaquinone Methyltransferase, EC 2.1.1.163
   2dmmq7 + S-Adenosyl-L-methionine <=> S-Adenosyl-homocysteine + H+ + mql7  (cytosol)
   Genes: wcb:AO080_02725 or ncz:NCTC10294_00385 or amt:Amet_1440

8. S-adenosyl-L-methione:demethylmenaquinol methyltransferase, EC 2.1.1.163
   Demethylmenaquinol + S-Adenosyl-L-methionine <=> S-Adenosyl-homocysteine + H+ + Menaquinol  (cytosol)
   Genes: wcb:AO080_02725 or ncz:NCTC10294_00385 or amt:Amet_1440

9. R05614, EC 2.1.1.64
   2-Octaprenyl-3-methyl-5-hydroxy-6-methoxy-1,4-benzoquinone + S-Adenosyl-L-methionine <=> Ubiquinone-8 + S-Adenosyl-homocysteine + 3 H+  (cytosol)
   Genes: ncz:NCTC10294_01351 or ccn:H924_05950

10. S-Adenosyl-L-Methionine:3-Polyprenylcatechol 1-O-Methyltransferase;, EC 2.1.1.-, 2.1.1.222
   S-Adenosyl-L-methionine + 3-Polyprenylcatechol <=> 2-Polyprenyl-6-methoxyphenol + S-Adenosyl-homocysteine + H+  (cytosol)
   Genes: ncz:NCTC10294_01351 or ccn:H924_05950

11. R08781, EC 2.1.1.114, 2.1.1.64
   2-Polyprenyl-3-methyl-5-hydroxy-6-methoxy-1,4-benzoquinone + S-Adenosyl-L-methionine <=> S-Adenosyl-homocysteine + Q  (cytosol)
   Genes: ncz:NCTC10294_01351 or ccn:H924_05950

12. Nadh:Menaquinone Oxidoreductase, EC 1.6.5.2
   mql7 + NADH + H+ <=> Menaquinol + NAD  (cytosol)
   Genes: ncz:NCTC10294_00173 or esj:SJ05684_b55300 or mfc:BRM9_0336 or dat:HRM2_16600

13. 2-polyprenylphenol,NADPH:oxygen oxidoreductase (6-hydroxylating)
   NADPH + O2 + H+ + 2-Polyprenylphenol <=> 3-Polyprenylcatechol + H2O + NADP  (cytosol)
   Genes: ncz:NCTC10294_00036

14. 4-Hydroxybenzoyl-CoA hydrolase, EC 3.1.2.23
   4-Hydroxybenzoyl-CoA + H2O => 4-Hydroxybenzoate + CoA + H+  (cytosol)
   Genes: halo:BWR19_09250 or emo:DM558_14475

15. All-Trans-Octaprenyl-Diphosphate:4-Hydroxybenzoate 3-Octaprenyltransferase, EC 2.5.1.-, 2.5.1.39
   4-Hydroxybenzoate + Farnesylfarnesylgeraniol => PPi + H+ + 3-Octaprenyl-4-hydroxybenzoate  (cytosol)
   Genes: ncz:NCTC10294_00374

16. rxn03397_c, EC 2.1.1.201
   2-Octaprenyl-6-methoxy-1,4-benzoquinone + S-Adenosyl-L-methionine => 2-Octaprenyl-3-methyl-6-methoxy-1,4-benzoquinone + S-Adenosyl-homocysteine + H+  (cytosol)
   Genes: wcb:AO080_02725 or ncz:NCTC10294_00385 or amt:Amet_1440

17. rxn04674, EC 2.1.1.163
   Demethylphylloquinone + S-Adenosyl-L-methionine => S-Adenosyl-homocysteine + H+ + Vitamin K1  (cytosol)
   Genes: wcb:AO080_02725 or ncz:NCTC10294_00385 or amt:Amet_1440

18. Nadh:Phylloquinone Oxidoreductase, EC 1.6.5.2
   Vitamin K1 + AH2 <=> Phytonadiol + A  (cytosol)
   Genes: ncz:NCTC10294_00173 or esj:SJ05684_b55300 or mfc:BRM9_0336 or dat:HRM2_16600

19. chorismate pyruvate-lyase (4-hydroxybenzoate-forming), EC 4.1.3.40
   Chorismate => Pyruvate + 4-Hydroxybenzoate  (cytosol)
   Genes: ncz:NCTC10294_00373

Genes: ncz:NCTC10294_01156, nla:NLA_18870, ncz:NCTC10294_00173, esj:SJ05684_b55300, mfc:BRM9_0336, dat:HRM2_16600, ncz:NCTC10294_00190, ncz:NCTC10294_01142, ncz:NCTC10294_00036, halo:BWR19_09250, emo:DM558_14475, wcb:AO080_02725, ncz:NCTC10294_00385, amt:Amet_1440, ncz:NCTC10294_01351, ccn:H924_05950, ncz:NCTC10294_00373, ncz:NCTC10294_00374

Subsystem: Ubiquinone and other terpenoid-quinone biosynthesis